One subsystem of KBase model GCF_000019965.1, a genome-scale metabolic model of Opitutus terrae PB90-1: 12 reactions and 11 genes.
The model file names no subsystems; reactions are grouped by the subsystem or pathway that their identifiers have in BiGG, VMH, KEGG or MetaCyc, so a group may be only a fragment of its pathway.

1. dimethyallyl diphosphate:NADP+ oxidoreductase, EC 1.17.1.2
   NADPH + H+ + 1-Hydroxy-2-methyl-2-butenyl 4-diphosphate => H2O + NADP + DMAPP  (cytosol)
   Genes: OTER_RS18445

2. Dimethylallyl-diphosphate:isopentenyl-diphosphate, EC 2.5.1.1
   Isopentenyldiphosphate + DMAPP => PPi + H+ + Geranyldiphosphate  (cytosol)
   Genes: OTER_RS02860 and OTER_RS19310

3. Geranyl-diphosphate:isopentenyl-diphosphate geranyltrans-transferase, EC 2.5.1.10
   Isopentenyldiphosphate + Geranyldiphosphate => PPi + H+ + Farnesyldiphosphate  (cytosol)
   Genes: OTER_RS02860 and OTER_RS19310

4. trans,trans-Farnesyl-diphosphate:isopentenyl-diphosphate farnesyltranstransferase, EC 2.5.1.29
   Isopentenyldiphosphate + Farnesyldiphosphate => PPi + H+ + Geranylgeranyl diphosphate  (cytosol)
   Genes: OTER_RS02860 or OTER_RS03200

5. Undecaprenyl diphosphate synthase, EC 2.5.1.31
   8 Isopentenyldiphosphate + Farnesyldiphosphate <=> 8 PPi + 8 H+ + Bactoprenyl diphosphate  (cytosol)
   Genes: OTER_RS09745

6. 1-Deoxy-D-xylulose-5-phosphate isomeroreductase, EC 1.1.1.267
   NADP + 2-C-methyl-D-erythritol4-phosphate <=> NADPH + H+ + 1-deoxy-D-xylulose5-phosphate  (cytosol)
   Genes: OTER_RS23365

7. 1-hydroxy-2-methyl-2-(E)-butenyl 4-diphosphate reductase (dmpp), EC 1.17.1.2
   NADH + H+ + 1-Hydroxy-2-methyl-2-butenyl 4-diphosphate => H2O + NAD + DMAPP  (cytosol)
   Genes: OTER_RS18445

8. isopentenyl-diphosphate:NAD+ oxidoreductase, EC 1.17.1.2
   NADH + H+ + 1-Hydroxy-2-methyl-2-butenyl 4-diphosphate => H2O + NAD + Isopentenyldiphosphate  (cytosol)
   Genes: OTER_RS18445

9. CTP: 2-C-Methyl-D-erythritol 4-phosphate cytidylyltransferase, EC 2.7.7.60
   CTP + 2-C-methyl-D-erythritol4-phosphate <=> PPi + 4--cytidine5-diphospho-2-C-methyl-D-erythritol  (cytosol)
   Genes: OTER_RS12365 and OTER_RS20995 and OTER_RS02290

10. ATP:4-(Cytidine 5'-diphospho)-2-C-methyl-D-erythritol 2-phosphotransferase, EC 2.7.1.148
   ATP + 4--cytidine5-diphospho-2-C-methyl-D-erythritol <=> ADP + H+ + 2-phospho-4--cytidine5-diphospho-2-C-methyl-D-erythritol  (cytosol)
   Genes: OTER_RS12375

11. 2-Phospho-4-(cytidine 5'-diphospho)-2-C-methyl-D-erythritol CMP-lyase (cyclizing), EC 4.6.1.12
   2-phospho-4--cytidine5-diphospho-2-C-methyl-D-erythritol <=> CMP + 2-C-methyl-D-erythritol2-4-cyclodiphosphate  (cytosol)
   Genes: OTER_RS12360

12. isopentenyl-diphosphate:NAD(P)+ oxidoreductase, EC 1.17.1.2
   NADPH + H+ + 1-Hydroxy-2-methyl-2-butenyl 4-diphosphate => H2O + NADP + Isopentenyldiphosphate  (cytosol)
   Genes: OTER_RS18445

Genes: OTER_RS18445, OTER_RS02860, OTER_RS03200, OTER_RS23365, OTER_RS12360, OTER_RS12375, OTER_RS12365, OTER_RS20995, OTER_RS02290, OTER_RS19310, OTER_RS09745

Subsystem: Terpenoid backbone biosynthesis